AGORA2 Romboutsia nov ERR1022375: Pyruvate metabolism
Organism: Romboutsia nov ERR1022375
15 reactions and 24 genes.

1. aldehyde dehydrogenase (aminoacetaldehyde, nad[c]) (AACGLYDH), EC 1.2.1.3
   Aminoacetaldehyde + H2O + NAD+ <-> Glycine + 2 H+ + NADH  (cytosol)
   Genes: ERR1022375.contigs.RAST.CDS.3292

2. acetaldehyde dehydrogenase (acetylating) (ACALD), EC 1.2.1.10
   Acetaldehyde + CoA + NAD+ <-> Acetyl-CoA + H+ + NADH  (cytosol)
   Genes: ERR1022375.contigs.RAST.CDS.1626

3. Acetyl-CoA:carbon-dioxide ligase (ADP-forming) (ACCOACL), EC 6.4.1.2
   Acetyl-CoA + Carboxybiotin-carboxyl-carrier protein -> Holocarboxylase (biotin covalent bound to Lys residue of apoC) + Malonyl-CoA  (cytosol)
   Genes: ERR1022375.contigs.RAST.CDS.1441 and ERR1022375.contigs.RAST.CDS.1440

4. Pyruvate-flavodoxin oxidoreductase (EC 1.2.7.-) (POR4), EC 1.2.7.1
   Acetyl-CoA + CO2 + Reduced ferredoxin <-> CoA + Oxidized ferredoxin + H+ + Pyruvate  (cytosol)
   Genes: ERR1022375.contigs.RAST.CDS.1859 or ERR1022375.contigs.RAST.CDS.1862 or ERR1022375.contigs.RAST.CDS.1861 or ERR1022375.contigs.RAST.CDS.1860 or ERR1022375.contigs.RAST.CDS.2448

5. pyruvate formate lyase (PFL), EC 2.3.1.54
   CoA + Pyruvate -> Acetyl-CoA + Formate  (cytosol)
   Genes: ERR1022375.contigs.RAST.CDS.1747 or ERR1022375.contigs.RAST.CDS.1746

6. acetate kinase (ACKr), EC 2.7.2.1
   Acetate + ATP <-> Acetyl phosphate + ADP  (cytosol)
   Genes: ERR1022375.contigs.RAST.CDS.2932

7. alcohol dehydrogenase (glycerol) (ALCD19), EC 1.1.1.1
   D-Glyceraldehyde + H+ + NADH <-> Glycerol + NAD+  (cytosol)
   Genes: ERR1022375.contigs.RAST.CDS.1107 or ERR1022375.contigs.RAST.CDS.1626 or ERR1022375.contigs.RAST.CDS.3000

8. Dihydroxyacetone phosphotransferase (DHAPT), EC 2.7.1.121
   glycerone + Phosphoenolpyruvate -> Dihydroxyacetone phosphate + Pyruvate  (cytosol)
   Genes: ERR1022375.contigs.RAST.CDS.1491 or ERR1022375.contigs.RAST.CDS.1491 or (ERR1022375.contigs.RAST.CDS.2261 or ERR1022375.contigs.RAST.CDS.1492) or (ERR1022375.contigs.RAST.CDS.2262 or ERR1022375.contigs.RAST.CDS.1493)

9. Methylglyoxal Synthase (MGSA), EC 4.2.3.3
   Dihydroxyacetone phosphate -> methylglyoxal + phosphate  (cytosol)
   Genes: ERR1022375.contigs.RAST.CDS.2767

10. Lactoylglutathione Lyase (LGTHL), EC 4.4.1.5
   Reduced glutathione + methylglyoxal -> (R)-S-lactoylglutathionate(1-)  (cytosol)
   Genes: ERR1022375.contigs.RAST.CDS.2749

11. Hydroxyacylglutathione Hydrolase (GLYOX), EC 3.1.2.6
   H2O + (R)-S-lactoylglutathionate(1-) -> Reduced glutathione + H+ + D-lactate  (cytosol)
   Genes: ERR1022375.contigs.RAST.CDS.1819

12. L-Lactate dehydrogenase, irreversible (L_LACD)
   2 Ferricytochrome c + L-lactate -> 2 Ferrocytochrome C + 2 H+ + Pyruvate  (cytosol)
   Genes: ERR1022375.contigs.RAST.CDS.517

13. L-Lactate dehydrogenase (ubiquinone) (L_LACD2), EC 1.1.2.3
   L-lactate + Ubiquinone-8 -> Pyruvate + Ubiquinol-8  (cytosol)
   Genes: ERR1022375.contigs.RAST.CDS.517

14. L-Lactate dehydrogenase (menaquinone) (L_LACD3), EC 1.1.2.3
   L-lactate + Menaquinone 8 -> Menaquinol 8 + Pyruvate  (cytosol)
   Genes: ERR1022375.contigs.RAST.CDS.517

15. Malic Enzyme (NADP) (ME2), EC 1.1.1.40
   L-malate + NADP+ -> CO2 + NADPH + Pyruvate  (cytosol)
   Genes: ERR1022375.contigs.RAST.CDS.1845